One subsystem of Lactobacillus brevis TMW 1.465 (Tjmoutinho/Lactobacillus), a genome-scale metabolic model of Levilactobacillus brevis: 8 reactions and 6 genes.
The model file names no subsystems; reactions are grouped by the subsystem or pathway that their identifiers have in BiGG, VMH, KEGG or MetaCyc, so a group may be only a fragment of its pathway.

reaction | equation | compartment | EC | gene rule | PMID
5,10-methylenetetrahydrofolate:NADP+ oxidoreductase | NADP + 5-10-Methylenetetrahydrofolate ⇌ NADPH + 5-10-Methenyltetrahydrofolate | cytosol | 1.5.1.5 | 1580__SBML_DOT5SBML_DOT__peg_._158 and 1580__SBML_DOT5SBML_DOT__peg_._158 | -
5,10-Methenyltetrahydrofolate 5-hydrolase(decyclizing) | H2O + 5-10-Methenyltetrahydrofolate ⇌ H+ + 10-Formyltetrahydrofolate | cytosol | 3.5.4.9 | 1580__SBML_DOT5SBML_DOT__peg_._71 or (1580__SBML_DOT5SBML_DOT__peg_._158 and 1580__SBML_DOT5SBML_DOT__peg_._158) | -
Formate:tetrahydrofolate ligase (ADP-forming) | ATP + Formate + Tetrahydrofolate ⇌ ADP + Phosphate + 10-Formyltetrahydrofolate | cytosol | 6.3.4.3 | 1580__SBML_DOT5SBML_DOT__peg_._71 | -
5-Formyltetrahydrofolate:L-glutamate N-formiminotransferase | L-Glutamate + 5-Formyltetrahydrofolate ⇌ H+ + Tetrahydrofolate + N-Formyl-L-glutamate | cytosol | 2.1.2.5 | 1580__SBML_DOT5SBML_DOT__peg_._175 or 1580__SBML_DOT5SBML_DOT__peg_._176 | -
5,6,7,8-Tetrahydrofolate:NADP+ oxidoreductase | NADP + Tetrahydrofolate ⇌ NADPH + H+ + Dihydrofolate | cytosol | 1.5.1.3 | 1580__SBML_DOT5SBML_DOT__peg_._143 | -
Dihydrofolate:NADP+ oxidoreductase | NADP + Dihydrofolate ⇌ NADPH + H+ + Folate | cytosol | 1.5.1.3 | 1580__SBML_DOT5SBML_DOT__peg_._143 | -
5-Formyltetrahydrofolate cyclo-ligase (ADP-forming) | ATP + 5-Formyltetrahydrofolate → ADP + Phosphate + 5-10-Methenyltetrahydrofolate | cytosol | 6.3.3.2 | 1580__SBML_DOT5SBML_DOT__peg_._2 | -
5-methyltetrahydrofolate:NADP+ oxidoreductase | NADPH + H+ + 5-10-Methylenetetrahydrofolate → NADP + 5-Methyltetrahydrofolate | cytosol | 1.5.1.20 | - | -

Subsystem: One carbon pool by folate